2702.147 (emmamglass/bacterialvaginosis_interactions): Porphyrin and chlorophyll metabolism
Organism: Gardnerella vaginalis
10 reactions and 11 genes.
The model file names no subsystems; reactions are grouped by the subsystem or pathway that their identifiers have in BiGG, VMH, KEGG or MetaCyc, so a group may be only a fragment of its pathway.
Gene identifiers with a prefix, such as cjk:jk0669, appear to be sequence matches in KEGG and can belong to other species.

- alpha-Ribazole 5'-phosphate + H2O -> alpha-Ribazole + Phosphate in the cytosol. alpha-ribazole 5-phosphate phosphatase (EC 3.1.3.73), encoded by cjk:jk0669.
- S-Adenosyl-L-methionine + Cobalt-precorrin 5B <-> S-Adenosyl-homocysteine + Cobalt-precorrin 6 + H+ in the cytosol. S-Adenosyl-L-Methionine:Cobalt-Precorrin-5B (C1)-Methyltransferase (EC 2.1.1.195), encoded by fpr:FP2_02770 or pth:PTH_0951 or fpra:CG447_11805.
- Precorrin 4 + S-Adenosyl-L-methionine <-> Precorrin 5 + S-Adenosyl-homocysteine + H+ in the cytosol. S-adenosyl-L-methionine:precorrin-4 C11 methyltransferase (EC 2.1.1.133), encoded by metz:METMT2_0447.
- Cobalt-precorrin 4 + S-Adenosyl-L-methionine <-> Cobalt-precorrin 5 + S-Adenosyl-homocysteine in the cytosol. Precorrin-4 C11-Methyltransferase (EC 2.1.1.133), encoded by metz:METMT2_0447.
- L-Glutamate1-semialdehyde <-> 5-Aminolevulinate in the cytosol. (S)-4-Amino-5-oxopentanoate 4,5-aminomutase (EC 5.4.3.8), encoded by ckp:ckrop_1905.
- CoproporphyrinogenIII + 2 S-Adenosyl-L-methionine <-> ProtoporphyrinogenIX + 2 5'-Deoxyadenosine + 2 CO2 + 2 L-Methionine in the cytosol. Coproporphyrinogen-Iii:S-Adenosyl-L-Methionine Oxidoreductase(Decarboxylating) (EC 1.3.98.3, 1.3.99.22), encoded by dfo:Dform_00671.
- 3 O2 + ProtoporphyrinogenIX <-> 3 H2O2 + Protoporphyrin in the cytosol. Protoporphyrinogen Oxidase (EC 1.3.3.4), no gene assigned.
- Mg + Protoporphyrin + H2O + ATP <-> Mg-protoporphyrin IX + ADP + Phosphate + 3 H+ in the cytosol. Magnesium-protoporphyrin IX chelatase (EC 6.6.1.1), encoded by mka:MK0192 or ssan:NX02_18490.
- Co2+ + Sirohydrochlorin <-> Cobalt-precorrin 2 + 2 H+ in the cytosol. Anaerobic Cobalt Chelatase (EC 4.99.1.3), encoded by kal:KALB_1452.
- Adenosyl cobyrinate diamide + 4 H2O + 4 ATP + 4 L-Glutamine <-> Adenosylcobyric acid + 4 ADP + 4 Phosphate + 4 L-Glutamate + 4 H+ in the cytosol. adenosylcobyric acid synthase (glutamine-hydrolysing) (EC 6.3.5.10), encoded by lgn:ABM34_00760.

Genes: cjk:jk0669, fpr:FP2_02770, pth:PTH_0951, fpra:CG447_11805, ckp:ckrop_1905, dfo:Dform_00671, kal:KALB_1452, mka:MK0192, ssan:NX02_18490, lgn:ABM34_00760, metz:METMT2_0447